One subsystem of NT5022 (franciscozorrilla/melanie_screen_GEMs), a genome-scale metabolic model of an organism or community that the file does not name: 72 reactions and 21 genes.
The model file names no subsystems; reactions are grouped by the subsystem or pathway that their identifiers have in BiGG, VMH, KEGG or MetaCyc, so a group may be only a fragment of its pathway.

1. 4 aminobutyrate reversible transport in via proton symport
   4-Aminobutanoate [extracellular space] + H+ [extracellular space] <-> 4-Aminobutanoate [cytosol] + H+ [cytosol]

2. Acetaldehyde reversible transport
   Acetaldehyde [extracellular space] <-> Acetaldehyde [cytosol]
   Genes: none (spontaneous)

3. N-acetyl-D-mannosamine transport via PTS
   Phosphoenolpyruvate [cytosol] + N-Acetyl-D-mannosamine [extracellular space] -> N-Acetyl-D-mannosamine 6-phosphate [cytosol] + Pyruvate [cytosol]
   Genes: NZ_CP028341_1_173

4. N-acetylneuraminate proton symport
   N-Acetylneuraminate [extracellular space] + H+ [extracellular space] -> N-Acetylneuraminate [cytosol] + H+ [cytosol]

5. Acetate reversible transport via proton symport
   Acetate [extracellular space] + H+ [extracellular space] <-> Acetate [cytosol] + H+ [cytosol]

6. Adenine transport in via proton symport
   Adenine [extracellular space] + H+ [extracellular space] -> Adenine [cytosol] + H+ [cytosol]

7. Alpha ketoglutaratemalate transporter
   2-Oxoglutarate [cytosol] + L-Malate [extracellular space] <-> L-Malate [cytosol] + 2-Oxoglutarate [extracellular space]

8. L alanine reversible transport via proton symport
   L-Alanine [extracellular space] + H+ [extracellular space] <-> L-Alanine [cytosol] + H+ [cytosol]
   Genes: NZ_CP028341_1_94

9. D arabinose reversible transport
   D Arabinose [extracellular space] <-> D Arabinose [cytosol]

10. L arganine reversible transport via proton symport
   L-Arginine [extracellular space] + H+ [extracellular space] -> L-Arginine [cytosol] + H+ [cytosol]
   Genes: NZ_CP028341_1_506

11. Butyrate transport via proton symport, reversible
   Butyrate (n-C4:0) [extracellular space] + H+ [extracellular space] <-> Butyrate (n-C4:0) [cytosol] + H+ [cytosol]

12. Benzoate transport (diffusion)
   Benzoate [extracellular space] <-> Benzoate [cytosol]
   Genes: none (spontaneous)

13. CAATPS
   ATP [cytosol] + 2 Calcium [cytosol] + H2O [cytosol] -> ADP [cytosol] + Phosphate [cytosol] + 2 Calcium [extracellular space] + H+ [extracellular space]
   Genes: NZ_CP028341_1_1281

14. Choline transport via proton symport
   Choline [extracellular space] + H+ [extracellular space] <-> Choline [cytosol] + H+ [cytosol]

15. CO2 transporter via diffusion
   CO2 [extracellular space] <-> CO2 [cytosol]
   Genes: none (spontaneous)

16. CO transporter via diffusion
   Carbon monoxide [cytosol] <-> Carbon monoxide [extracellular space]

17. Cytidine transport in via sodium symport
   Cytidine [extracellular space] + Sodium [extracellular space] -> Cytidine [cytosol] + Sodium [cytosol]

18. M-diaminopimelic acid ABC transport
   ATP [cytosol] + H2O [cytosol] + Meso-2,6-Diaminoheptanedioate [extracellular space] -> Meso-2,6-Diaminoheptanedioate [cytosol] + ADP [cytosol] + H+ [cytosol] + Phosphate [cytosol]

19. D lactate transport via proton symport
   H+ [extracellular space] + D-Lactate [extracellular space] <-> H+ [cytosol] + D-Lactate [cytosol]

20. Deoxyribose transport via ABC system
   ATP [cytosol] + H2O [cytosol] + Deoxyribose [extracellular space] -> ADP [cytosol] + H+ [cytosol] + Phosphate [cytosol] + Deoxyribose [cytosol]
   Genes: NZ_CP028341_1_158

21. Ethanolamine transport via diffusion  extracellular
   Ethanolamine [extracellular space] <-> Ethanolamine [cytosol]

22. Ethanol reversible transport
   Ethanol [extracellular space] <-> Ethanol [cytosol]

23. Ethanol reversible transport via proton symport
   Ethanol [extracellular space] + H+ [extracellular space] -> Ethanol [cytosol] + H+ [cytosol]

24. Fructose transport via PEP:Pyr PTS (f6p generating)
   Phosphoenolpyruvate [cytosol] + D-Fructose [extracellular space] -> D-Fructose 6-phosphate [cytosol] + Pyruvate [cytosol]
   Genes: NZ_CP028341_1_173

25. L-fucose transport via proton symport
   L-Fucose [extracellular space] + H+ [extracellular space] <-> L-Fucose [cytosol] + H+ [cytosol]

26. D glucosamine 6 phosphate reversible uniport
   D-Glucosamine 6-phosphate [extracellular space] <-> D-Glucosamine 6-phosphate [cytosol]

27. Glyceraldehyde facilitated diffusion
   D-Glyceraldehyde [extracellular space] <-> D-Glyceraldehyde [cytosol]

28. Glycolate transport via proton symport, reversible
   Glycolate [extracellular space] + H+ [extracellular space] <-> Glycolate [cytosol] + H+ [cytosol]

29. Glycerol transport via channel
   Glycerol [cytosol] <-> Glycerol [extracellular space]
   Genes: NZ_CP028341_1_1631

30. Glycine reversible transport via proton symport
   Glycine [extracellular space] + H+ [extracellular space] <-> Glycine [cytosol] + H+ [cytosol]
   Genes: NZ_CP028341_1_94

31. Glutathione transport
   Reduced glutathione [extracellular space] -> Reduced glutathione [cytosol]

32. Guanine reversible transport via proton symport
   Guanine [extracellular space] + H+ [extracellular space] -> Guanine [cytosol] + H+ [cytosol]
   Genes: NZ_CP028341_1_292

33. H2O transport via diffusion
   H2O [extracellular space] <-> H2O [cytosol]
   Genes: NZ_CP028341_1_912 (can also be spontaneous)

34. H2St
   Hydrogen sulfide [extracellular space] <-> Hydrogen sulfide [cytosol]
   Genes: none (spontaneous)

35. Hypoxanthine reversible transport via proton symport
   H+ [extracellular space] + Hypoxanthine [extracellular space] -> H+ [cytosol] + Hypoxanthine [cytosol]
   Genes: NZ_CP028341_1_292

36. L-idonate transport via proton symport, reversible, EC 3.6.3
   H+ [extracellular space] + L-Idonate [extracellular space] <-> H+ [cytosol] + L-Idonate [cytosol]

37. Potassium reversible transport  via proton symport
   H+ [extracellular space] + Potassium [extracellular space] -> H+ [cytosol] + Potassium [cytosol]
   Genes: NZ_CP028341_1_1087 or (NZ_CP028341_1_1086 and NZ_CP028341_1_1087)

38. L lactate reversible transport via proton symport
   H+ [extracellular space] + L-Lactate [extracellular space] <-> H+ [cytosol] + L-Lactate [cytosol]

39. Malate transport via proton symport (2 H)
   2 H+ [extracellular space] + L-Malate [extracellular space] -> 2 H+ [cytosol] + L-Malate [cytosol]

40. Malate transport via proton symport (3 H)
   3 H+ [extracellular space] + L-Malate [extracellular space] -> 3 H+ [cytosol] + L-Malate [cytosol]

41. Maltopentaose transport via ABC system
   ATP [cytosol] + H2O [cytosol] + Maltopentaose [extracellular space] -> ADP [cytosol] + H+ [cytosol] + Maltopentaose [cytosol] + Phosphate [cytosol]
   Genes: NZ_CP028341_1_1778 and NZ_CP028341_1_419

42. Maltotetraose transport via ABC system, EC 3.6.3
   ATP [cytosol] + H2O [cytosol] + Maltotetraose [extracellular space] -> ADP [cytosol] + H+ [cytosol] + Maltotetraose [cytosol] + Phosphate [cytosol]
   Genes: NZ_CP028341_1_1778 and NZ_CP028341_1_419

43. Melibiose transport in via symport
   H+ [extracellular space] + Melibiose [extracellular space] -> H+ [cytosol] + Melibiose [cytosol]
   Genes: NZ_CP028341_1_1408

44. Methanol diffusion
   Methanol [extracellular space] <-> Methanol [cytosol]

45. Nicotinic acid transport
   Nicotinate [extracellular space] -> Nicotinate [cytosol]

46. Sodium proton antiporter  HNA is 11
   Sodium [cytosol] + H+ [extracellular space] -> H+ [cytosol] + Sodium [extracellular space]
   Genes: NZ_CP028341_1_1738 or NZ_CP028341_1_88

47. Nicotinamide acid uptake
   Nicotinamide [extracellular space] -> Nicotinamide [cytosol]

48. Ammonia reversible transport
   Ammonium [extracellular space] <-> Ammonium [cytosol]
   Genes: NZ_CP028341_1_123 (can also be spontaneous)

49. NMN permease
   NMN [extracellular space] -> NMN [cytosol]

50. NMN transport via NMN glycohydrolase, EC 3.2.2.14
   H2O [cytosol] + NMN [extracellular space] -> H+ [cytosol] + Nicotinamide [cytosol] + Alpha-D-Ribose 5-phosphate [cytosol]

51. Nmntp
   H+ [extracellular space] + NMN [extracellular space] -> H+ [cytosol] + NMN [cytosol]

52. O2 transport  diffusion
   O2 [extracellular space] <-> O2 [cytosol]
   Genes: none (spontaneous)

53. Phosphate reversible transport via symport
   H+ [extracellular space] + Phosphate [extracellular space] <-> H+ [cytosol] + Phosphate [cytosol]

54. Pantothenate reversible transport via proton symport
   H+ [extracellular space] + (R)-Pantothenate [extracellular space] <-> H+ [cytosol] + (R)-Pantothenate [cytosol]

55. Pantothenate sodium symporter
   Sodium [extracellular space] + (R)-Pantothenate [extracellular space] <-> Sodium [cytosol] + (R)-Pantothenate [cytosol]

56. L proline reversible transport via proton symport
   H+ [extracellular space] + L-Proline [extracellular space] <-> H+ [cytosol] + L-Proline [cytosol]
   Genes: NZ_CP028341_1_26 or NZ_CP028341_1_86

57. Na+/Proline-L symporter
   Sodium [extracellular space] + L-Proline [extracellular space] -> Sodium [cytosol] + L-Proline [cytosol]
   Genes: NZ_CP028341_1_26

58. Pyridoxine transport via diffusion
   Pyridoxine [extracellular space] <-> Pyridoxine [cytosol]

59. L-serine via sodium symport
   Sodium [extracellular space] + L-Serine [extracellular space] -> Sodium [cytosol] + L-Serine [cytosol]
   Genes: NZ_CP028341_1_485

60. Spermidine transport out via proton antiport
   Spermidine [cytosol] + H+ [extracellular space] -> H+ [cytosol] + Spermidine [extracellular space]
   Genes: NZ_CP028341_1_1751

61. L sorbose reversible transport
   L Sorbose [extracellular space] <-> L Sorbose [cytosol]

62. Thiamine transport in via proton symport
   H+ [extracellular space] + Thiamin [extracellular space] -> H+ [cytosol] + Thiamin [cytosol]

63. L-threonine  via sodium symport
   Sodium [extracellular space] + L-Threonine [extracellular space] -> Sodium [cytosol] + L-Threonine [cytosol]
   Genes: NZ_CP028341_1_485

64. Uracil transport via facilated diffusion
   Uracil [extracellular space] <-> Uracil [cytosol]

65. Urea transport via facilitate diffusion
   Urea [extracellular space] <-> Urea [cytosol]

66. Xanthine reversible transport
   Xanthine [extracellular space] <-> Xanthine [cytosol]
   Genes: NZ_CP028341_1_1109

67. Xanthosine transport in via proton symport
   H+ [extracellular space] + Xanthosine [extracellular space] <-> H+ [cytosol] + Xanthosine [cytosol]

68. Citrate transport via succinate antiport
   Succinate [cytosol] + Citrate [extracellular space] -> Citrate [cytosol] + Succinate [extracellular space]

69. Succinate transport via proton symport
   H+ [extracellular space] + Succinate [extracellular space] <-> H+ [cytosol] + Succinate [cytosol]

70. Succinate transport out via proton antiport
   Succinate [cytosol] + H+ [extracellular space] -> H+ [cytosol] + Succinate [extracellular space]

71. Ornithine transport via diffusion
   Ornithine [extracellular space] <-> Ornithine [cytosol]

72. Putrescine/ornithine antiporter
   Ornithine [cytosol] + Putrescine [extracellular space] <-> Putrescine [cytosol] + Ornithine [extracellular space]

Subsystem: Transport, extracellular